One subsystem of Cupriavidus_necator_Comp2GPR (vttresearch/Comp2GPR), a genome-scale metabolic model of Cupriavidus necator: 4 reactions and 6 genes.
The model file names no subsystems; reactions are grouped by the subsystem or pathway that their identifiers have in BiGG, VMH, KEGG or MetaCyc, so a group may be only a fragment of its pathway.

reaction | equation | compartment | EC | gene rule | PMID
ASPARTATE-RACEMASE-RXN | L-aspartate ⇌ D-aspartate | cytosol | 5.1.1.13 | racX | -
ALARACECAT-RXN | L-alanine ⇌ D-alanine | cytosol | 5.1.1.1 | dadX | -
ASPAMINOTRANS-RXN | L-aspartate + 2-oxoglutarate ⇌ oxaloacetate + L-glutamate | cytosol | 2.6.1.1 | asdA or tyrB1 or h16_A1494 or tyrB2 | -
ASNSYNB-RXN | L-glutamine + ATP + L-aspartate + H2O → diphosphate + L-glutamate + L-asparagine + AMP + H+ | cytosol | 6.3.5.4 | - | -

Subsystem: Alanine and Aspartate Metabolism